Transport, Outer Membrane Porin in Escherichia coli str. K-12 substr. MG1655
Subsystem of iML1515_trimmed_glc (PhysiCelldFBA/dfba_sbml_models), a genome-scale metabolic model of Escherichia coli str. K-12 substr. MG1655. It holds 102 reactions and 8 genes.
The model file names no subsystems; reactions are grouped by the subsystem or pathway that their identifiers have in BiGG, VMH, KEGG or MetaCyc, so a group may be only a fragment of its pathway.

- Acetate [periplasm] -> Acetate [extracellular space]. Acetate transport via diffusion (extracellular to periplasm), encoded by phoE or ompF or ompN or ompC.
- Acetaldehyde [periplasm] -> Acetaldehyde [extracellular space]. Acetaldehyde transport via diffusion (extracellular to periplasm), encoded by phoE or ompF or ompN or ompC.
- L-Glutamate [periplasm] -> L-Glutamate [extracellular space]. L-glutamate transport via diffusion (extracellular to periplasm), encoded by phoE or ompF or ompN or ompC.
- Glycine [periplasm] -> Glycine [extracellular space]. Glycine transport via diffusion (extracellular to periplasm), encoded by phoE or ompF or ompN or ompC.
- D-Glyceraldehyde [periplasm] -> D-Glyceraldehyde [extracellular space]. Glyceraldehyde transport via diffusion (extracellular to periplasm), encoded by phoE or ompF or ompN or ompC.
- Glycerol [periplasm] -> Glycerol [extracellular space]. Glycerol transport via diffusion (extracellular to periplasm), encoded by phoE or ompF or ompN or ompC.
- Glycerol 3-phosphate [periplasm] -> Glycerol 3-phosphate [extracellular space]. Glycerol-3-phosphate transport via diffusion (extracellular to periplasm), encoded by phoE or ompF or ompN or ompC.
- Glycolate [periplasm] -> Glycolate [extracellular space]. Glycolate transport via diffusion (extracellular to periplasm), encoded by phoE or ompF or ompN or ompC.
- H+ [extracellular space] <-> H+ [periplasm]. Proton transport via diffusion (extracellular to periplasm), encoded by phoE or ompF or ompN or ompC.
- H2O [extracellular space] <-> H2O [periplasm]. H2O transport via diffusion (extracellular to periplasm), encoded by ompL or spontaneous or ompG or ompA or ompC or phoE or ompN or ompF.
- 1,5-Diaminopentane [periplasm] -> 1,5-Diaminopentane [extracellular space]. 1,5-Diaminopentane transport via diffusion (extracellular to periplasm), encoded by phoE or ompF or ompN or ompC.
- (S)-Propane-1,2-diol [periplasm] -> (S)-Propane-1,2-diol [extracellular space]. (S)-Propane-1,2-diol transport via diffusion (extracellular to periplasm), encoded by phoE or ompF or ompN or ompC.
- Indole [periplasm] -> Indole [extracellular space]. Indole transport via diffusion (extracellular to periplasm), encoded by phoE or ompF or ompN or ompC.
- L-Lactate [periplasm] -> L-Lactate [extracellular space]. L-lactate transport via diffusion (extracellular to periplasm), encoded by ompF or ompN or ompC or phoE.
- L-Histidine [periplasm] -> L-Histidine [extracellular space]. L-histidine transport via diffusion (extracellular to periplasm), encoded by phoE or ompF or ompN or ompC.
- Hexanoate (n-C6:0) [periplasm] -> Hexanoate (n-C6:0) [extracellular space]. Hexanoate transport via diffusion (extracellular to periplasm), encoded by phoE or ompF or ompN or ompC.
- Hypoxanthine [periplasm] -> Hypoxanthine [extracellular space]. Hypoxanthine transport via diffusion (extracellular to periplasm), encoded by ompC or phoE or ompF or ompN.
- L-Idonate [periplasm] -> L-Idonate [extracellular space]. L-idonate transport via diffusion (extracellular to periplasm), encoded by phoE or ompF or ompN or ompC.
- L-Isoleucine [periplasm] -> L-Isoleucine [extracellular space]. L-isoleucine transport via diffusion (extracellular to periplasm), encoded by phoE or ompF or ompN or ompC.
- Potassium [extracellular space] -> Potassium [periplasm]. Potassium transport via diffusion (extracellular to periplasm), encoded by phoE or ompF or ompN or ompC.
- D-Gluconate [periplasm] -> D-Gluconate [extracellular space]. D-gluconate transport via diffusion (extracellular to periplasm), encoded by phoE or ompF or ompN or ompC.
- O2 [extracellular space] -> O2 [periplasm]. Oxygen transport via diffusion (extracellular to periplasm), encoded by phoE or ompF or ompN or ompC.
- D-Lactate [periplasm] -> D-Lactate [extracellular space]. D-lactate transport via diffusion (extracellular to periplasm), encoded by phoE or ompF or ompN or ompC.
- Ornithine [periplasm] -> Ornithine [extracellular space]. Ornithine transport via diffusion (extracellular to periplasm), encoded by phoE or ompF or ompN or ompC.
- D-Glucose [extracellular space] -> D-Glucose [periplasm]. Glucose transport via diffusion (extracellular to periplasm), encoded by lamB.
- L-Aspartate [periplasm] -> L-Aspartate [extracellular space]. L-aspartate transport via diffusion (extracellular to periplasm), encoded by phoE or ompF or ompN or ompC.
- L-Phenylalanine [periplasm] -> L-Phenylalanine [extracellular space]. L-phenylalanine transport via diffusion (extracellular to periplasm), encoded by phoE or ompF or ompN or ompC.
- Phosphate [extracellular space] -> Phosphate [periplasm]. Phosphate transport via diffusion (extracellular to periplasm), encoded by phoE or ompF or ompN or ompC.
- L-Leucine [periplasm] -> L-Leucine [extracellular space]. L-leucine transport via diffusion (extracellular to periplasm), encoded by phoE or ompF or ompN or ompC.
- L-Lysine [periplasm] -> L-Lysine [extracellular space]. L-lysine transport via diffusion (extracellular to periplasm), encoded by phoE or ompF or ompN or ompC.
- Fumarate [periplasm] -> Fumarate [extracellular space]. Fumarate transport via diffusion (extracellular to periplasm), encoded by phoE or ompF or ompN or ompC.
- Fe2+ [extracellular space] <-> Fe2+ [periplasm]. Iron (II) transport via diffusion (extracellular to periplasm), encoded by ompN or ompC or phoE or ompF.
- L-Tryptophan [periplasm] -> L-Tryptophan [extracellular space]. L-tryptophan transport via diffusion (extracellular to periplasm), encoded by phoE or ompF or ompN or ompC.
- L-Tyrosine [periplasm] -> L-Tyrosine [extracellular space]. L-tyrosine transport via diffusion (extracellular to periplasm), encoded by phoE or ompF or ompN or ompC.
- Uracil [periplasm] -> Uracil [extracellular space]. Uracil transport via diffusion (extracellular to periplasm), encoded by phoE or ompF or ompN or ompC.
- Urea [periplasm] -> Urea [extracellular space]. Urea transport via diffusion (extracellular to periplasm), encoded by phoE or ompF or ompN or ompC.
- L-Valine [periplasm] -> L-Valine [extracellular space]. L-valine transport via diffusion (extracellular to periplasm), encoded by phoE or ompF or ompN or ompC.
- Xanthine [periplasm] -> Xanthine [extracellular space]. Xanthine transport via diffusion (extracellular to periplasm), encoded by phoE or ompF or ompN or ompC.
- 4-Aminobutanoate [periplasm] -> 4-Aminobutanoate [extracellular space]. 4-aminobutyrate transport via diffusion (extracellular to periplasm), encoded by phoE or ompF or ompN or ompC.
- Putrescine [periplasm] -> Putrescine [extracellular space]. Putrescine transport via diffusion (extracellular to periplasm), encoded by phoE or ompF or ompN or ompC.
- Pyruvate [periplasm] -> Pyruvate [extracellular space]. Pyruvate transport via diffusion (extracellular to periplasm), encoded by phoE or ompF or ompN or ompC.
- L-Serine [periplasm] -> L-Serine [extracellular space]. L-serine transport via diffusion (extracellular to periplasm), encoded by phoE or ompF or ompN or ompC.
- Sulfate [extracellular space] -> Sulfate [periplasm]. Sulfate transport via diffusion (extracellular to periplasm), encoded by phoE or ompF or ompN or ompC.
- Spermidine [periplasm] -> Spermidine [extracellular space]. Spermidine transport via diffusion (extracellular to periplasm), encoded by ompC or phoE or ompF or ompN.
- Ethanolamine [periplasm] -> Ethanolamine [extracellular space]. Ethanolamine transport via diffusion (extracellular), encoded by phoE or ompF or ompN or ompC.
- Succinate [periplasm] -> Succinate [extracellular space]. Succinate transport via diffusion (extracellular to periplasm), encoded by phoE or ompF or ompN or ompC.
- L-Threonine [periplasm] -> L-Threonine [extracellular space]. L-threonine transport via diffusion (extracellular to periplasm), encoded by phoE or ompF or ompN or ompC.
- Thymidine [periplasm] -> Thymidine [extracellular space]. Thymidine transport via diffusion (extracellular to periplasm), encoded by phoE or ompF or ompN or ompC.
- Citrate [periplasm] -> Citrate [extracellular space]. Citrate transport via diffusion (extracellular to periplasm), encoded by phoE or ompF or ompN or ompC.
- L-Methionine [periplasm] -> L-Methionine [extracellular space]. L-methionine transport via diffusion (extracellular to periplasm), encoded by phoE or ompF or ompN or ompC.
- Molybdate [extracellular space] -> Molybdate [periplasm]. Molybdate transport via diffusion (extracellular to periplasm), encoded by phoE or ompF or ompN or ompC.
- Nickel [extracellular space] -> Nickel [periplasm]. Nickel transport via diffusion (extracellular to periplasm), encoded by phoE or ompF or ompN or ompC.
- Ammonium [extracellular space] -> Ammonium [periplasm]. Ammonia transport via diffusion (extracellular to periplasm), encoded by ompN or ompC or phoE or ompF.
- Adenine [periplasm] -> Adenine [extracellular space]. Adenine transport via diffusion (extracellular to periplasm), encoded by phoE or ompF or ompN or ompC.
- Agmatine [periplasm] -> Agmatine [extracellular space]. Agmatine transport via diffusion (extracellular to periplasm), encoded by phoE or ompF or ompN or ompC.
- L-Alanine [periplasm] -> L-Alanine [extracellular space]. L-alanine transport via diffusion (extracellular to periplasm), encoded by phoE or ompN or ompC or ompF.
- D-Alanine [periplasm] -> D-Alanine [extracellular space]. D-Alanine transport via diffusion (extracellular to periplasm), encoded by phoE or ompF or ompN or ompC.
- L-Arginine [periplasm] -> L-Arginine [extracellular space]. L-arginine transport via diffusion (extracellular to periplasm), encoded by phoE or ompF or ompN or ompC.
- (R)-Glycerate [periplasm] -> (R)-Glycerate [extracellular space]. D-glycerate transport via diffusion (extracellular to periplasm), encoded by phoE or ompF or ompN or ompC.
- Iron (Fe3+) [extracellular space] <-> Iron (Fe3+) [periplasm]. Iron (III) transport via diffusion (extracellular to periplasm), encoded by phoE or ompF or ompN or ompC.
- Magnesium [extracellular space] -> Magnesium [periplasm]. Magnesium (Mg+2) transport via diffusion (extracellular to periplasm), encoded by phoE or ompF or ompN or ompC.
- Zinc [extracellular space] -> Zinc [periplasm]. Zinc (Zn+2) transport via diffusion (extracellular to periplasm), encoded by phoE or ompF or ompN or ompC.
- CO2 [extracellular space] <-> CO2 [periplasm]. CO2 transport via diffusion (extracellular to periplasm), encoded by phoE or ompF or ompN or ompC.
- Co2+ [extracellular space] -> Co2+ [periplasm]. Cobalt (Co+2) transport via diffusion (extracellular to periplasm), encoded by phoE or ompF or ompN or ompC.
- Xanthosine [periplasm] -> Xanthosine [extracellular space]. Xanthosine transport via diffusion (extracellular to periplasm), encoded by phoE or ompF or ompN or ompC.
- L-Cysteine [periplasm] -> L-Cysteine [extracellular space]. L-cysteine transport via diffusion (extracellular to periplasm), encoded by phoE or ompF or ompN or ompC.
- Cytidine [periplasm] -> Cytidine [extracellular space]. Cytidine transport via diffusion (extracellular to periplasm), encoded by phoE or ompF or ompN or ompC.
- L-alanine-D-glutamate-meso-2,6-diaminoheptanedioate-D-alanine [periplasm] -> L-alanine-D-glutamate-meso-2,6-diaminoheptanedioate-D-alanine [extracellular space]. LalaDgluMdapDala (pentapeptide) transport via diffusion (extracellular to periplasm), encoded by phoE or ompF or ompN or ompC.
- Dihydroxyacetone [periplasm] -> Dihydroxyacetone [extracellular space]. Dihydroxyacetone transport via diffusion (extracellular to periplasm), encoded by phoE or ompF or ompN or ompC.
- Ethanol [periplasm] -> Ethanol [extracellular space]. Ethanol transport via diffusion (extracellular to periplasm), encoded by phoE or ompF or ompN or ompC.
- Hydrogen sulfide [periplasm] -> Hydrogen sulfide [extracellular space]. H2s transport via diffusion (extracellular to periplasm), encoded by ompN or ompC or phoE or ompF.
- L-alanine-D-glutamate-meso-2,6-diaminoheptanedioate [periplasm] -> L-alanine-D-glutamate-meso-2,6-diaminoheptanedioate [extracellular space]. LalaDgluMdap (tripeptide) transport via diffusion (extracellular to periplasm), encoded by phoE or ompF or ompN or ompC.
- N-Acetyl-D-glucosamine(anhydrous)N-Acetylmuramic acid [periplasm] -> N-Acetyl-D-glucosamine(anhydrous)N-Acetylmuramic acid [extracellular space]. GlcNAc-anhMurNAc transport via diffusion (extracellular to periplasm), encoded by phoE or ompF or ompN or ompC.
- Copper [extracellular space] -> Copper [periplasm]. Copper (Cu+2) transport via diffusion (extracellular to periplasm), encoded by ompN or ompC or phoE or ompF.
- Chloride [extracellular space] -> Chloride [periplasm]. Chloride (Cl-1) transport via diffusion (extracellular to periplasm), encoded by phoE or ompF or ompN or ompC.
- Glycerophosphoglycerol [periplasm] -> Glycerophosphoglycerol [extracellular space]. Glycerophoglycerol transport via diffusion (extracellular to periplasm), encoded by phoE or ompF or ompN or ompC.
- Sn-Glycero-3-phosphoethanolamine [periplasm] -> Sn-Glycero-3-phosphoethanolamine [extracellular space]. Glycero-3-phosphoethanolamine transport via diffusion (extracellular to periplasm), encoded by ompF or ompN or ompC or phoE.
- Manganese [extracellular space] -> Manganese [periplasm]. Manganese (Mn+2) transport via diffusion (extracellular to periplasm), encoded by phoE or ompF or ompN or ompC.
- L-Homoserine [periplasm] -> L-Homoserine [extracellular space]. L-homoserine transport via diffusion (extracellular to periplasm), encoded by phoE or ompF or ompN or ompC.
- O-Acetyl-L-serine [periplasm] -> O-Acetyl-L-serine [extracellular space]. O-Acetyl-L-serine transport via diffusion (extracellular to periplasm), encoded by ompN or ompC or phoE or ompF.
- D-Alanyl-D-alanine [periplasm] -> D-Alanyl-D-alanine [extracellular space]. D-alanyl-D-alanine (DalaDala) transport via diffusion (extracellular to periplasm), encoded by phoE or ompF or ompN or ompC.
- L-Malate [periplasm] -> L-Malate [extracellular space]. Malate transport via diffusion (extracellular to periplasm), encoded by phoE or ompF or ompN or ompC.
- L-Proline [periplasm] -> L-Proline [extracellular space]. L-proline transport via diffusion (extracellular to periplasm), encoded by ompN or ompC or phoE or ompF.
- Guanosine [periplasm] -> Guanosine [extracellular space]. Guanosine transport via diffusion (extracellular to periplasm), encoded by phoE or ompF or ompN or ompC.
- Formate [periplasm] -> Formate [extracellular space]. Formate transport via diffusion (extracellular to periplasm), encoded by phoE or ompF or ompN or ompC.
- 2-Oxoglutarate [periplasm] -> 2-Oxoglutarate [extracellular space]. Alpha-ketoglutarate transport via diffusion (extracellular to periplasm), encoded by phoE or ompF or ompN or ompC.
- Allantoin [periplasm] -> Allantoin [extracellular space]. Allantoin transport via diffusion (extracellular to periplasm), encoded by phoE or ompF or ompN or ompC.
- L-Asparagine [periplasm] -> L-Asparagine [extracellular space]. L-asparagine transport via diffusion (extracellular to periplasm), encoded by phoE or ompF or ompN or ompC.
- Calcium [extracellular space] -> Calcium [periplasm]. Calcium (Ca+2) transport via diffusion (extracellular to periplasm) (EC 3.6.3.8), encoded by phoE or ompF or ompN or ompC.
- (R)-Propane-1,2-diol [periplasm] -> (R)-Propane-1,2-diol [extracellular space]. (R)-Propane-1,2-diol transport via diffusion (extracellular to periplasm), encoded by phoE or ompF or ompN or ompC.
- Cys Gly [periplasm] -> Cys Gly [extracellular space]. L-Cysteinylglycine transport via diffusion (extracellular to periplasm), encoded by phoE or ompF or ompN or ompC.
- Reduced glutathione [periplasm] -> Reduced glutathione [extracellular space]. Glutathione transport via diffusion (extracellular to periplasm), encoded by phoE or ompF or ompN or ompC.
- 5-Dehydro-D-gluconate [periplasm] -> 5-Dehydro-D-gluconate [extracellular space]. 5-Dehydro-D-gluconate transport via diffusion (extracellular to periplasm), encoded by ompN or phoE or ompF or ompC.
- 5-Methylthio-D-ribose [periplasm] -> 5-Methylthio-D-ribose [extracellular space]. 5-Methylthio-D-ribose transport via proton diffusion (extracellular to periplasm), encoded by ompN or ompF or ompC or phoE.
- Thymine [periplasm] -> Thymine [extracellular space]. Thymine transport via diffusion (extracellular to periplasm), encoded by phoE or ompN or ompC or ompF.
- 3-Hydroxypropanoate [periplasm] -> 3-Hydroxypropanoate [extracellular space]. 3-hydroxypropionate transport via diffusion (extracellular to periplasm), encoded by ompN or ompF or ompC or phoE.
- Minocycline [extracellular space] -> Minocycline [periplasm]. Minocycline transport via diffusion (extracellular to periplasm), encoded by ompN or phoE or ompF or ompC.
- Doxorubicin [extracellular space] -> Doxorubicin [periplasm]. Doxorubicin transport via diffusion (extracellular to periplasm), encoded by ompF or ompC or ompN or phoE.
- Tetracycline [extracellular space] -> Tetracycline [periplasm]. Tetracycline transport via diffusion (extracellular to periplasm), encoded by ompF or phoE or ompN or ompC.
- Chloramphenicol [extracellular space] -> Chloramphenicol [periplasm]. Chloramphenicol transport via diffusion (extracellular to periplasm), encoded by ompC or ompF or ompN or phoE.
- D-Xylonate [periplasm] -> D-Xylonate [extracellular space]. D-xylonate transport via diffusion (extracellular), encoded by ompN or ompF or ompC.
- Fusidic acid [extracellular space] -> Fusidic acid [periplasm]. Fusidic acid transport via diffusion (extracellular to periplasm), encoded by ompC or ompF or ompN or phoE.

Genes: phoE, ompF, ompN, ompC, ompL, ompG, ompA, lamB